O-glycan degradation in Yersinia enterocolitica IP2222
Subsystem of AGORA2 Yersinia enterocolitica IP2222, a genome-scale metabolic model of Yersinia enterocolitica IP2222, version 2.01. It holds 6 reactions and 6 genes.

1. L-fuconate hydro-lyase (FCNHL)
   L-Fuconate => 2-Dehydro-3-deoxy-L-fuconate + H2O  (cytosol)
   Genes: YEPO36_RS11220

2. GD1b synthase (GD1BS)
   CMP-N-acetyl-beta-neuraminate(2-) + ganglioside GM1 <=> CMP + GD1b + H+  (cytosol)
   Genes: WP_019082535.1 or YEPO36_RS03505

3. GD2 synthase (GD2S)
   N-Acetyl-D-galactosaminyl-1,4-beta-N-acetylneuraminyl-2,3-alpha-D- galactosyl-1,4-beta-D-glucosylceramide + CMP-N-acetyl-beta-neuraminate(2-) <=> CMP + GD2 + H+  (cytosol)
   Genes: YEPO36_RS03505 or WP_019082535.1

4. GQ1 synthase (GQ1S)
   CMP-N-acetyl-beta-neuraminate(2-) + GT1a <=> CMP + GQ1 + H+  (cytosol)
   Genes: WP_019082535.1 or YEPO36_RS03505

5. GT1b synthase (GT1BS)
   CMP-N-acetyl-beta-neuraminate(2-) + N-acetylneuraminosyl-D-galactosyl-N-acetyl-D-galactosaminyl-(N-acetylneuraminosyl)-D-galactosyl-D-glucosylceramide dianion <=> CMP + GT1b + H+  (cytosol)
   Genes: WP_019082535.1 or YEPO36_RS03505

6. Sialidase, Cytosol (Neu2) (NEU23)
   GT1b + H2O => N-acetylneuraminate + GD1b  (cytosol)
   Genes: YEPO36_RS15505 or YEPO36_RS13355 or YEPO36_RS18960
   MetaNetX MNXR85310

Genes: YEPO36_RS11220, WP_019082535.1, YEPO36_RS03505, YEPO36_RS15505, YEPO36_RS13355, YEPO36_RS18960